Pathway: Pyrimidine metabolism - Nostoc sp. PCC 7120
KEGG pathway ana00240
Organism: Nostoc sp. PCC 7120 (Prokaryotes > Bacteria > Cyanobacteriota > Nostoc)
Derived from the reference map by orthology, which does not show that the pathway is active here.
Class: Metabolism > Nucleotide metabolism

[Pyrimidine ribonucleotide biosynthesis, UMP => UDP/UTP,CDP/CTP (module M00052, complete in this genome)]
(1) UMP <=> UDP. ATP + UMP <=> ADP + UDP (R00158, EC 2.7.4.22). Catalysed by uridylate kinase: alr1207.
(2) UDP <=> UTP. ATP + UDP <=> ADP + UTP (R00156, EC 2.7.4.6). Catalysed by nucleoside-diphosphate kinase: alr3402.
(3) UTP => CTP. ATP + UTP + Ammonia <=> ADP + Orthophosphate + CTP (R00571, EC 6.3.4.2). Catalysed by CTP synthase: alr5000. Alternatively: ATP + UTP + L-Glutamine + H2O <=> ADP + Orthophosphate + CTP + L-Glutamate (R00573, EC 6.3.4.2). Catalysed by CTP synthase: alr5000.
(4) CTP <=> CDP. ATP + CDP <=> ADP + CTP (R00570, EC 2.7.4.6). Catalysed by nucleoside-diphosphate kinase: alr3402.

[De novo pyrimidine biosynthesis, glutamine (+ PRPP) => UMP (module M00051, partly present)]
(1) L-Glutamine => Carbamoyl phosphate. 2 ATP + L-Glutamine + HCO3- + H2O <=> 2 ADP + Orthophosphate + L-Glutamate + Carbamoyl phosphate (R00575, EC 6.3.5.5). Catalysed by carbamoyl-phosphate synthase large subunit: alr3809; carbamoyl-phosphate synthase small subunit: alr1155.
(2) Carbamoyl phosphate => N-Carbamoyl-L-aspartate. Carbamoyl phosphate + L-Aspartate <=> Orthophosphate + N-Carbamoyl-L-aspartate (R01397, EC 2.1.3.2). Catalysed by aspartate carbamoyltransferase catalytic subunit: all1681.
(3) N-Carbamoyl-L-aspartate <=> (S)-Dihydroorotate. (S)-Dihydroorotate + H2O <=> N-Carbamoyl-L-aspartate (R01993, EC 3.5.2.3). Catalysed by dihydroorotase: all2303, alr3339.
(4) (S)-Dihydroorotate <=> Orotate. (S)-Dihydroorotate + Fumarate <=> Orotate + Succinate (R01867, EC 1.3.98.1). Catalysed by dihydroorotate dehydrogenase (fumarate): alr1912. Alternatively: (S)-Dihydroorotate + Quinone <=> Orotate + Hydroquinone (R01868, EC 1.3.5.2). Catalysed by dihydroorotate dehydrogenase: all4272.
(5) Orotate + 5-Phospho-alpha-D-ribose 1-diphosphate <=> Orotidine 5'-phosphate. Orotidine 5'-phosphate + Diphosphate <=> Orotate + 5-Phospho-alpha-D-ribose 1-diphosphate (R01870, EC 2.4.2.10). Catalysed by orotate phosphoribosyltransferase: alr5099; uridine monophosphate synthetase: alr2945.
(6) Orotidine 5'-phosphate => UMP. Orotidine 5'-phosphate <=> UMP + CO2 (R00965, EC 4.1.1.23). Catalysed by orotidine-5'-phosphate decarboxylase: alr2983; uridine monophosphate synthetase: alr2945.

[Pyrimidine deoxyribonucleotide biosynthesis, UDP => dTTP (module M00938, partly present)]
(1) UDP => dUDP. Reaction R02018. No gene is listed for this step.
(2) dUDP <=> dUTP. ATP + dUDP <=> ADP + dUTP (R02331, EC 2.7.4.6). Catalysed by nucleoside-diphosphate kinase: alr3402.
(3) dUTP => dUMP. Reaction R02100. No gene is listed for this step.
(4) dUMP => dTMP. 5,10-Methylenetetrahydrofolate + dUMP + NADPH + H+ <=> Tetrahydrofolate + dTMP + NADP+ (R06613, EC 2.1.1.148). Catalysed by thymidylate synthase (FAD): alr0515.
(5) dTMP => dTDP. ATP + dTMP <=> ADP + dTDP (R02094, EC 2.7.4.9). Catalysed by dTMP kinase: all4708.
(6) dTDP <=> dTTP. ATP + dTDP <=> ADP + dTTP (R02093, EC 2.7.4.6). Catalysed by nucleoside-diphosphate kinase: alr3402.

[Further reactions]
* 3-Oxopropanoate => 3-Hydroxypropanoate. 3-Hydroxypropanoate + NADP+ <=> 3-Oxopropanoate + NADPH + H+ (R09289, EC 1.1.1.-). Catalysed by 3-hydroxy acid dehydrogenase / malonic semialdehyde reductase: all0475.
* Uracil => UMP. UMP + Diphosphate <=> Uracil + 5-Phospho-alpha-D-ribose 1-diphosphate (R00966, EC 2.4.2.9). Catalysed by uracil phosphoribosyltransferase: all2063; pyrimidine operon attenuation protein / uracil phosphoribosyltransferase: alr2083.
* UMP => Uridine. UMP + H2O <=> Uridine + Orthophosphate (R00963, EC 3.1.3.5). Catalysed by 5'/3'-nucleotidase: alr3139, alr4846.
* dUMP => dUDP. ATP + dUMP <=> ADP + dUDP (R02098, EC 2.7.4.9). Catalysed by dTMP kinase: all4708.
* dUMP => Deoxyuridine. dUMP + H2O <=> Deoxyuridine + Orthophosphate (R02102, EC 3.1.3.5). Catalysed by 5'/3'-nucleotidase: alr3139, alr4846.
* dTMP => Thymidine. dTMP + H2O <=> Thymidine + Orthophosphate (R01569, EC 3.1.3.5). Catalysed by 5'/3'-nucleotidase: alr3139, alr4846.
* dTTP => dTMP. dTTP + H2O <=> dTMP + Diphosphate (R11323, EC 3.6.1.-). Catalysed by nucleoside triphosphate pyrophosphatase: all3075.
* UTP => UMP. UTP + H2O <=> UMP + Diphosphate (R00662, EC 3.6.1.-). Catalysed by nucleoside triphosphate pyrophosphatase: all3075.
* UTP => dUTP. dUTP + Thioredoxin disulfide + H2O <=> UTP + Thioredoxin (R02023, EC 1.17.4.2). Catalysed by ribonucleotide reductase, class II: all4035.
* CTP => CMP. CTP + H2O <=> CMP + Diphosphate (R00515, EC 3.6.1.-). Catalysed by nucleoside triphosphate pyrophosphatase: all3075.
* Cytosine => Uracil. Cytosine + H2O <=> Uracil + Ammonia (R00974, EC 3.5.4.1). Catalysed by cytosine/creatinine deaminase: all3284.
* CMP => Cytidine. CMP + H2O <=> Cytidine + Orthophosphate (R00511, EC 3.1.3.5). Catalysed by 5'/3'-nucleotidase: alr3139, alr4846.
* CMP <=> CDP. ATP + CMP <=> ADP + CDP (R00512, EC 2.7.4.25). Catalysed by pantoate ligase / CMP/dCMP kinase: panC (alr2936).
* dCDP <=> dCTP. ATP + dCDP <=> ADP + dCTP (R02326, EC 2.7.4.6). Catalysed by nucleoside-diphosphate kinase: alr3402.
* dCMP => Deoxycytidine. dCMP + H2O <=> Deoxycytidine + Orthophosphate (R01664, EC 3.1.3.5). Catalysed by 5'/3'-nucleotidase: alr3139, alr4846.
* dCMP <=> dCDP. ATP + dCMP <=> ADP + dCDP (R01665, EC 2.7.4.25). Catalysed by pantoate ligase / CMP/dCMP kinase: panC.
* 2'-Deoxy-5-hydroxymethylcytidine-5'-diphosphate => 2'-Deoxy-5-hydroxymethylcytidine-5'-triphosphate. 2'-Deoxy-5-hydroxymethylcytidine-5'-diphosphate + ATP <=> 2'-Deoxy-5-hydroxymethylcytidine-5'-triphosphate + ADP (R00139, EC 2.7.4.6). Catalysed by nucleoside-diphosphate kinase: alr3402.
* dCTP => dUTP. dCTP + H2O <=> dUTP + Ammonia (R02325, EC 3.5.4.13). Catalysed by dCTP deaminase: all0066.
* CTP => dCTP. dCTP + Thioredoxin disulfide + H2O <=> CTP + Thioredoxin (R02022, EC 1.17.4.2). Catalysed by ribonucleotide reductase, class II: all4035.
* 5-Methylcytosine => Thymine. 5-Methylcytosine + H2O <=> Thymine + Ammonia (R01411, EC 3.5.4.1). Catalysed by cytosine/creatinine deaminase: all3284.
* 3'-UMP => Uridine. 3'-UMP + H2O <=> Uridine + Orthophosphate (R01877, EC 3.1.3.6). Catalysed by 5'/3'-nucleotidase: alr3139, alr4846.
* 3'-CMP => Cytidine. 3'-CMP + H2O <=> Cytidine + Orthophosphate (R02370, EC 3.1.3.6). Catalysed by 5'/3'-nucleotidase: alr3139, alr4846.

[Modules complete in this genome]
* Pyrimidine ribonucleotide biosynthesis, UMP => UDP/UTP,CDP/CTP (M00052)
